succinate to cytochrome bd oxidase electron transfer in an organism or community that the file does not name
Subsystem of GCF_000154205.1_ASM15420v1_genomic (zimmmermann-kogadeeva-group/GEMsembler), a genome-scale metabolic model of an organism or community that the file does not name. It holds 8 reactions and 4 genes.

reaction | equation | compartment | EC | gene rule | PMID
rxn08288_c0: cytochrome oxidase bd (ubiquinol-8: 2 protons) (periplasm) | 2 H+ [cytosol] + 0.5 O2 [cytosol] + Ubiquinol-8 [cytosol] → H2O [cytosol] + 2 H+ [extracellular space] + Ubiquinone-8 [cytosol] | several | 7.1.1.7, 1.10.3.14 | NZ_DS362244.1_134949_136484 and NZ_DS362244.1_136551_137687 | -
rxn12494_c0: ubiquinol oxidase | 4 H+ [cytosol] + O2 [cytosol] + 2 Ubiquinol-8 [cytosol] → 2 H2O [cytosol] + 4 H+ [extracellular space] + 2 Ubiquinone-8 [cytosol] | several | 7.1.1.7, 1.10.3.14 | NZ_DS362244.1_134949_136484 and NZ_DS362244.1_136551_137687 | -
rxn08527_c0: fumarate reductase | Fumarate + Menaquinol 8 → Succinate + Menaquinone 8 | cytosol | 1.3.5.1 | NZ_DS362235.1_26563_25010 or NZ_DS362248.1_406999_408930 | -
rxn09272_c0: fumarate reductase complex (i.e. FRD, involved in anaerobic respiration, repressed in aerobic respiration) | Succinate + Ubiquinone-8 → Fumarate + Ubiquinol-8 | cytosol | 1.3.5.1 | NZ_DS362235.1_26563_25010 or NZ_DS362248.1_406999_408930 | -
rxn08528_c0: fumarate reductase | Fumarate + 2-Demethylmenaquinol 8 → Succinate + 2-Demethylmenaquinone 8 | cytosol | 1.3.5.1 | NZ_DS362235.1_26563_25010 or NZ_DS362248.1_406999_408930 | -
rxn09417_c0: Succinic dehydrogenase | Succinate + Ubiquinone-6 → Fumarate + Ubiquinol-6 | cytosol | 1.3.5.1 | NZ_DS362235.1_26563_25010 or NZ_DS362248.1_406999_408930 | -
rxn13706_c0: succinate dehydrogenase (menaquinol 7:0 proton) | Fumarate [cytosol] + mql7 [extracellular space] ⇌ Succinate [cytosol] + Menaquinone 7 [extracellular space] | several | 1.3.5.1 | NZ_DS362235.1_26563_25010 or NZ_DS362248.1_406999_408930 | -
rxn13707_c0: succinate dehydrogenase (methylmenaquinol 7: 0proton) | Fumarate [cytosol] + methymenaquinol 7 [extracellular space] → Succinate [cytosol] + methylmenaquinone 7 [extracellular space] | several | 1.3.5.1 | NZ_DS362235.1_26563_25010 or NZ_DS362248.1_406999_408930 | -

Genes: NZ_DS362244.1_134949_136484, NZ_DS362244.1_136551_137687, NZ_DS362235.1_26563_25010, NZ_DS362248.1_406999_408930